AGORA2 Yersinia enterocolitica subsp palearctica PhRBD Ye1: Transport, periplasmatic (part 2 of 2)
Organism: Yersinia enterocolitica subsp palearctica PhRBD Ye1
339 reactions.

reaction | equation | compartment | EC | gene rule | PMID
Glycylproline diffusion extracellular to periplasm | Glycylproline [extracellular space] ⇌ Glycylproline [periplasm] | several | - | - | -
Glycyl-L-proline transport via ABC system, periplasmatic | ATP [cytosol] + Glycylproline [periplasm] + H2O [cytosol] → ADP [cytosol] + Glycylproline [cytosol] + H+ [cytosol] + phosphate [cytosol] | several | - | - | -
Glycyl-L-tyrosine diffusion extracellular to periplasm | Glycyl-L-tyrosine [extracellular space] ⇌ Glycyl-L-tyrosine [periplasm] | several | - | - | -
Glycyl-L-tyrosine transport via ABC system, periplasmatic | ATP [cytosol] + Glycyl-L-tyrosine [periplasm] + H2O [cytosol] → ADP [cytosol] + Glycyl-L-tyrosine [cytosol] + H+ [cytosol] + phosphate [cytosol] | several | - | - | -
Glycine diffusion extracellular to periplasm | Glycine [extracellular space] ⇌ Glycine [periplasm] | several | - | - | -
Glycine Reversible Transport via Proton Symport, periplasmatic | Glycine [periplasm] + H+ [periplasm] ⇌ Glycine [cytosol] + H+ [cytosol] | several | - | - | -
Water diffusion extracellular to periplasm | H2O [extracellular space] ⇌ H2O [periplasm] | several | - | - | -
H2O Transport via Diffusion, periplasmatic | H2O [periplasm] ⇌ H2O [cytosol] | several | - | - | -
Hexadecanoate (n-C16:0) diffusion extracellular to periplasm | Hexadecanoate (n-C16:0) [extracellular space] ⇌ Hexadecanoate (n-C16:0) [periplasm] | several | - | - | -
Hexadecanoate transport via proton symport, periplasmatic | H+ [periplasm] + Hexadecanoate (n-C16:0) [periplasm] → H+ [cytosol] + Hexadecanoate (n-C16:0) [cytosol] | several | - | - | -
Mercury (Hg+2) ABC transporter, periplasmatic | ATP [cytosol] + H2O [cytosol] + Hg2+ [cytosol] → ADP [cytosol] + H+ [cytosol] + Hg2+ [periplasm] + phosphate [cytosol] | several | - | - | -
Hg2+ diffusion extracellular to periplasm | Hg2+ [extracellular space] ⇌ Hg2+ [periplasm] | several | - | - | -
L-histidine diffusion extracellular to periplasm | L-histidine [extracellular space] ⇌ L-histidine [periplasm] | several | - | - | -
Transport of L-Histidine by Y+ Transporter, periplasmatic | L-histidine [cytosol] ⇌ L-histidine [periplasm] | several | - | - | -
L-histidine transport via ABC system, periplasmatic | ATP [cytosol] + H2O [cytosol] + L-histidine [periplasm] → ADP [cytosol] + H+ [cytosol] + L-histidine [cytosol] + phosphate [cytosol] | several | 3.6.3.21 | - | -
Hypoxanthine diffusion extracellular to periplasm | Hypoxanthine [extracellular space] ⇌ Hypoxanthine [periplasm] | several | - | - | -
Hypoxanthine Transport, periplasmatic | Hypoxanthine [periplasm] ⇌ Hypoxanthine [cytosol] | several | - | - | -
proton diffusion extracellular to periplasm | H+ [extracellular space] ⇌ H+ [periplasm] | several | - | - | -
L-isoleucine diffusion extracellular to periplasm | L-isoleucine [extracellular space] ⇌ L-isoleucine [periplasm] | several | - | - | -
L-isoleucine transport via ABC system, periplasmatic | ATP [cytosol] + H2O [cytosol] + L-isoleucine [periplasm] → ADP [cytosol] + H+ [cytosol] + L-isoleucine [cytosol] + phosphate [cytosol] | several | - | - | -
L-isoleucine reversible transport via proton symport, periplasmatic | H+ [periplasm] + L-isoleucine [periplasm] ⇌ H+ [cytosol] + L-isoleucine [cytosol] | several | - | - | -
Transport of L-Isoleucine  via Sodium Symport, periplasmatic | L-isoleucine [periplasm] + Sodium [periplasm] → L-isoleucine [cytosol] + Sodium [cytosol] | several | - | - | -
Kestopentaose (4 fru, 1 glc inulin-type fructo-oligosaccharide) diffusion extracellular to periplasm | Kestopentaose (4 fru, 1 glc inulin-type fructo-oligosaccharide) [extracellular space] ⇌ Kestopentaose (4 fru, 1 glc inulin-type fructo-oligosaccharide) [periplasm] | several | - | - | -
Kestotetraose (3 fru, 1 glc inulin-type fructo-oligosaccharide) diffusion extracellular to periplasm | Kestotetraose (3 fru, 1 glc inulin-type fructo-oligosaccharide) [extracellular space] ⇌ Kestotetraose (3 fru, 1 glc inulin-type fructo-oligosaccharide) [periplasm] | several | - | - | -
Kestose (2 fru, 1 glc inulin-type fructo-oligosaccharide) diffusion extracellular to periplasm | Kestose (2 fru, 1 glc inulin-type fructo-oligosaccharide) [extracellular space] ⇌ Kestose (2 fru, 1 glc inulin-type fructo-oligosaccharide) [periplasm] | several | - | - | -
Lactulose diffusion extracellular to periplasm | Lactulose [extracellular space] ⇌ Lactulose [periplasm] | several | - | - | -
D-lactate diffusion extracellular to periplasm | D-lactate [extracellular space] ⇌ D-lactate [periplasm] | several | - | - | -
D-Lactate Transport via Proton Symport, periplasmatic | H+ [periplasm] + D-lactate [periplasm] ⇌ H+ [cytosol] + D-lactate [cytosol] | several | - | - | -
L-leucine diffusion extracellular to periplasm | L-leucine [extracellular space] ⇌ L-leucine [periplasm] | several | - | - | -
L-leucine transport via ABC system, periplasmatic | ATP [cytosol] + H2O [cytosol] + L-leucine [periplasm] → ADP [cytosol] + H+ [cytosol] + L-leucine [cytosol] + phosphate [cytosol] | several | - | - | -
L-leucine reversible transport via proton symport, periplasmatic | H+ [periplasm] + L-leucine [periplasm] ⇌ H+ [cytosol] + L-leucine [cytosol] | several | - | - | -
Transport of L-Leucine via Sodium Symport, periplasmatic | L-leucine [periplasm] + Sodium [periplasm] → L-leucine [cytosol] + Sodium [cytosol] | several | - | - | -
L-lysine diffusion extracellular to periplasm | L-lysine [extracellular space] ⇌ L-lysine [periplasm] | several | - | - | -
L-lysine transport out via proton antiport (cytoplasm to extracellular), periplasmatic | H+ [periplasm] + L-lysine [cytosol] → H+ [cytosol] + L-lysine [periplasm] | several | - | - | -
Glycodeoxycholic Acid diffusion extracellular to periplasm | Glycodeoxycholic Acid [extracellular space] ⇌ Glycodeoxycholic Acid [periplasm] | several | - | - | -
Maltohexaose diffusion extracellular to periplasm | Maltohexaose [extracellular space] ⇌ Maltohexaose [periplasm] | several | - | - | -
maltohexaose transport via ABC system, periplasmatic | ATP [cytosol] + H2O [cytosol] + Maltohexaose [periplasm] → ADP [cytosol] + H+ [cytosol] + Maltohexaose [cytosol] + phosphate [cytosol] | several | - | - | -
maltotriose diffusion extracellular to periplasm | maltotriose [extracellular space] ⇌ maltotriose [periplasm] | several | - | - | -
Maltotriose transport via ABC system, periplasmatic | ATP [cytosol] + H2O [cytosol] + maltotriose [periplasm] → ADP [cytosol] + H+ [cytosol] + maltotriose [cytosol] + phosphate [cytosol] | several | 3.6.3 | - | -
Maltose diffusion extracellular to periplasm | Maltose [extracellular space] ⇌ Maltose [periplasm] | several | - | - | -
maltose transport via ABC system, periplasmatic | ATP [cytosol] + H2O [cytosol] + Maltose [periplasm] → ADP [cytosol] + H+ [cytosol] + Maltose [cytosol] + phosphate [cytosol] | several | 3.6.3.19 | - | -
maltose transport via PEP:Pyr PTS, periplasmatic | Maltose [periplasm] + Phosphoenolpyruvate [cytosol] → Maltose 6-phosphate [cytosol] + Pyruvate [cytosol] | several | - | - | -
(S)-malate(2-) diffusion extracellular to periplasm | L-malate [extracellular space] ⇌ L-malate [periplasm] | several | - | - | -
Malate transport via proton symport (2 H), periplasmatic | 2 H+ [periplasm] + L-malate [periplasm] → 2 H+ [cytosol] + L-malate [cytosol] | several | - | - | -
D-Mannose diffusion extracellular to periplasm | D-Mannose [extracellular space] ⇌ D-Mannose [periplasm] | several | - | - | -
mannose transport via ABC transporter, periplasmatic | ATP [cytosol] + H2O [cytosol] + D-Mannose [periplasm] → ADP [cytosol] + H+ [cytosol] + D-Mannose [cytosol] + phosphate [cytosol] | several | - | - | -
D-mannose transport via PEP:Pyr PTS, periplasmatic | D-Mannose [periplasm] + Phosphoenolpyruvate [cytosol] → D-Mannose 6-phosphate [cytosol] + Pyruvate [cytosol] | several | - | - | -
methanol diffusion extracellular to periplasm | methanol [extracellular space] ⇌ methanol [periplasm] | several | - | - | -
Methanol Diffusion, periplasmatic | methanol [periplasm] ⇌ methanol [cytosol] | several | - | - | -
L-methionyl-L-alanine diffusion extracellular to periplasm | L-methionyl-L-alanine [extracellular space] ⇌ L-methionyl-L-alanine [periplasm] | several | - | - | -
L-methionyl-L-alanine transport via ABC system, periplasmatic | ATP [cytosol] + H2O [cytosol] + L-methionyl-L-alanine [periplasm] → ADP [cytosol] + H+ [cytosol] + L-methionyl-L-alanine [cytosol] + phosphate [cytosol] | several | - | - | -
L-methionine-R-sulfoxide diffusion extracellular to periplasm | L-methionine-R-sulfoxide [extracellular space] ⇌ L-methionine-R-sulfoxide [periplasm] | several | - | - | -
L-methionine R-oxide transport via ABC system, periplasmatic | ATP [cytosol] + H2O [cytosol] + L-methionine-R-sulfoxide [periplasm] → ADP [cytosol] + H+ [cytosol] + L-methionine-R-sulfoxide [cytosol] + phosphate [cytosol] | several | - | - | -
L-Methionine Sulfoxide diffusion extracellular to periplasm | L-Methionine Sulfoxide [extracellular space] ⇌ L-Methionine Sulfoxide [periplasm] | several | - | - | -
L-methionine S-oxide transport via ABC system, periplasmatic | ATP [cytosol] + H2O [cytosol] + L-Methionine Sulfoxide [periplasm] → ADP [cytosol] + H+ [cytosol] + L-Methionine Sulfoxide [cytosol] + phosphate [cytosol] | several | - | - | -
D-Methionine diffusion extracellular to periplasm | D-Methionine [extracellular space] ⇌ D-Methionine [periplasm] | several | - | - | -
D-methionine transport via ABC system, periplasmatic | ATP [cytosol] + H2O [cytosol] + D-Methionine [periplasm] → ADP [cytosol] + H+ [cytosol] + D-Methionine [cytosol] + phosphate [cytosol] | several | - | - | -
L-methionine diffusion extracellular to periplasm | L-methionine [extracellular space] ⇌ L-methionine [periplasm] | several | - | - | -
L-methionine transport via ABC system, periplasmatic | ATP [cytosol] + H2O [cytosol] + L-methionine [periplasm] → ADP [cytosol] + H+ [cytosol] + L-methionine [cytosol] + phosphate [cytosol] | several | - | - | -
magnesium diffusion extracellular to periplasm | magnesium [extracellular space] ⇌ magnesium [periplasm] | several | - | - | -
magnesium transport via ABC system, periplasmatic | ATP [cytosol] + H2O [cytosol] + magnesium [periplasm] → ADP [cytosol] + H+ [cytosol] + magnesium [cytosol] + phosphate [cytosol] | several | - | - | -
magnesium transport in/out via permease (no H+), periplasmatic | magnesium [cytosol] ⇌ magnesium [periplasm] | several | - | - | -
Menaquinone Secretion/ Uptake (Menaquinone 8), periplasmatic | Menaquinone 8 [cytosol] ⇌ Menaquinone 8 [periplasm] | several | - | - | -
Menaquinone 8 diffusion extracellular to periplasm | Menaquinone 8 [extracellular space] ⇌ Menaquinone 8 [periplasm] | several | - | - | -
Mn2+ diffusion extracellular to periplasm | Mn2+ [extracellular space] ⇌ Mn2+ [periplasm] | several | - | - | -
manganese transport via ABC system, periplasmatic | ATP [cytosol] + H2O [cytosol] + Mn2+ [periplasm] → ADP [cytosol] + H+ [cytosol] + Mn2+ [cytosol] + phosphate [cytosol] | several | - | - | -
manganese transport in via proton symport, periplasmatic | H+ [periplasm] + Mn2+ [periplasm] → H+ [cytosol] + Mn2+ [cytosol] | several | - | - | -
D-Mannitol diffusion extracellular to periplasm | D-Mannitol [extracellular space] ⇌ D-Mannitol [periplasm] | several | - | - | -
mannitol transport via PEP:Pyr PTS, periplasmatic | D-Mannitol [periplasm] + Phosphoenolpyruvate [cytosol] → D-Mannitol 1-phosphate [cytosol] + Pyruvate [cytosol] | several | - | - | -
Sodium diffusion extracellular to periplasm | Sodium [extracellular space] ⇌ Sodium [periplasm] | several | - | - | -
Sodium Proton Antiporter (H:Na Is 1:1), periplasmatic | H+ [periplasm] + Sodium [cytosol] ⇌ H+ [cytosol] + Sodium [periplasm] | several | - | - | -
Transport of Ammonium ion, periplasmatic | Ammonium [periplasm] ⇌ Ammonium [cytosol] | several | - | - | -
Ammonium diffusion extracellular to periplasm | Ammonium [extracellular space] ⇌ Ammonium [periplasm] | several | - | - | -
nickel diffusion extracellular to periplasm | nickel [extracellular space] ⇌ nickel [periplasm] | several | - | - | -
nickel transport via ABC system, periplasmatic | ATP [cytosol] + H2O [cytosol] + nickel [periplasm] → ADP [cytosol] + H+ [cytosol] + nickel [cytosol] + phosphate [cytosol] | several | - | - | -
NMN diffusion extracellular to periplasm | NMN [extracellular space] ⇌ NMN [periplasm] | several | - | - | -
NMN permease, periplasmatic | NMN [periplasm] → NMN [cytosol] | several | - | - | -
Nitrite diffusion extracellular to periplasm | Nitrite [extracellular space] ⇌ Nitrite [periplasm] | several | - | - | -
nitrite transport in via proton symport, irreversible, periplasmatic | H+ [periplasm] + Nitrite [periplasm] → H+ [cytosol] + Nitrite [cytosol] | several | - | - | -
Nitrate diffusion extracellular to periplasm | Nitrate [extracellular space] ⇌ Nitrate [periplasm] | several | - | - | -
nitrate transport in via proton symport, periplasmatic | H+ [periplasm] + Nitrate [periplasm] → H+ [cytosol] + Nitrate [cytosol] | several | - | - | -
O2 transport in via diffusion, periplasmatic | O2 [periplasm] → O2 [cytosol] | several | - | - | -
O2 diffusion extracellular to periplasm | O2 [extracellular space] ⇌ O2 [periplasm] | several | - | - | -
octadecanoate (n-C18:0) diffusion extracellular to periplasm | octadecanoate (n-C18:0) [extracellular space] ⇌ octadecanoate (n-C18:0) [periplasm] | several | - | - | -
Octadecanoate transport via proton symport, periplasmatic | H+ [periplasm] + octadecanoate (n-C18:0) [periplasm] → H+ [cytosol] + octadecanoate (n-C18:0) [cytosol] | several | - | - | -
Oxalate secretion by diffusion, periplasmatic | oxalate(2-) [cytosol] → oxalate(2-) [periplasm] | several | - | - | -
oxalate(2-) diffusion extracellular to periplasm | oxalate(2-) [extracellular space] ⇌ oxalate(2-) [periplasm] | several | - | - | -
Lead diffusion extracellular to periplasm | Lead [extracellular space] ⇌ Lead [periplasm] | several | - | - | -
Lead (Pb+2) ABC transporter, periplasmatic | ATP [cytosol] + H2O [cytosol] + Lead [cytosol] → ADP [cytosol] + H+ [cytosol] + Lead [periplasm] + phosphate [cytosol] | several | - | - | -
p-Cresol diffusion extracellular to periplasm | p-Cresol [extracellular space] ⇌ p-Cresol [periplasm] | several | - | - | -
p-cresol transport via proton symport, periplasmatic | H+ [periplasm] + p-Cresol [periplasm] ⇌ H+ [cytosol] + p-Cresol [cytosol] | several | - | - | -
Protoheme diffusion extracellular to periplasm | Protoheme [extracellular space] ⇌ Protoheme [periplasm] | several | - | - | -
Heme transport via ABC system, periplasmatic | ATP [cytosol] + H2O [cytosol] + Protoheme [periplasm] → ADP [cytosol] + H+ [cytosol] + Protoheme [cytosol] + phosphate [cytosol] | several | - | - | -
L-phenylalanine diffusion extracellular to periplasm | L-phenylalanine [extracellular space] ⇌ L-phenylalanine [periplasm] | several | - | - | -
L-phenylalanine reversible transport via proton symport, periplasmatic | H+ [periplasm] + L-phenylalanine [periplasm] ⇌ H+ [cytosol] + L-phenylalanine [cytosol] | several | - | - | -
Pimelate diffusion extracellular to periplasm | Pimelate [extracellular space] ⇌ Pimelate [periplasm] | several | - | - | -
pimelate transport via diffusion, reversible, periplasmatic | Pimelate [periplasm] ⇌ Pimelate [cytosol] | several | - | - | -
phosphate transport via ABC system, periplasmatic | ATP [cytosol] + H2O [cytosol] + phosphate [periplasm] → ADP [cytosol] + H+ [cytosol] + 2 phosphate [cytosol] | several | - | - | -
PIt6b irreversible, periplasmatic | H+ [periplasm] + phosphate [periplasm] → H+ [cytosol] + phosphate [cytosol] | several | - | - | -
PIt7ir, periplasmatic | 3 Sodium [periplasm] + phosphate [periplasm] → 3 Sodium [cytosol] + phosphate [cytosol] | several | - | - | -
hydrogenphosphate diffusion extracellular to periplasm | phosphate [extracellular space] ⇌ phosphate [periplasm] | several | - | - | -
(R)-Pantothenate diffusion extracellular to periplasm | (R)-Pantothenate [extracellular space] ⇌ (R)-Pantothenate [periplasm] | several | - | - | -
Pantothenate sodium symporter, periplasmatic | Sodium [periplasm] + (R)-Pantothenate [periplasm] → Sodium [cytosol] + (R)-Pantothenate [cytosol] | several | - | - | -
Diphosphate exporter, periplasmatic | Diphosphate [cytosol] → Diphosphate [periplasm] | several | - | - | -
Diphosphate diffusion extracellular to periplasm | Diphosphate [extracellular space] ⇌ Diphosphate [periplasm] | several | - | - | -
Phenylpropanoate diffusion extracellular to periplasm | Phenylpropanoate [extracellular space] ⇌ Phenylpropanoate [periplasm] | several | - | - | -
3-phenylpropionate transport via proton symport, reversible, periplasmatic | H+ [periplasm] + Phenylpropanoate [periplasm] ⇌ H+ [cytosol] + Phenylpropanoate [cytosol] | several | - | - | -
L-proline diffusion extracellular to periplasm | L-proline [extracellular space] ⇌ L-proline [periplasm] | several | - | - | -
Transport of Proline via Pat4, periplasmatic | L-proline [periplasm] ⇌ L-proline [cytosol] | several | - | - | -
L-proline transport via ABC system, periplasmatic | ATP [cytosol] + H2O [cytosol] + L-proline [periplasm] → ADP [cytosol] + H+ [cytosol] + phosphate [cytosol] + L-proline [cytosol] | several | - | - | -
L proline transport in via proton symport, periplasmatic | H+ [periplasm] + L-proline [periplasm] → H+ [cytosol] + L-proline [cytosol] | several | - | - | -
Na+/Proline-L Symporter, periplasmatic | Sodium [periplasm] + L-proline [periplasm] → Sodium [cytosol] + L-proline [cytosol] | several | - | - | -
Putrescine diffusion extracellular to periplasm | Putrescine [extracellular space] ⇌ Putrescine [periplasm] | several | - | - | -
Putrescine-ABC transport, periplasmatic | ATP [cytosol] + H2O [cytosol] + Putrescine [periplasm] → ADP [cytosol] + H+ [cytosol] + phosphate [cytosol] + Putrescine [cytosol] | several | 3.6.3.31 | - | -
putrescine transport in via proton symport, periplasmatic | H+ [periplasm] + Putrescine [periplasm] → H+ [cytosol] + Putrescine [cytosol] | several | - | - | -
R406 diffusion extracellular to periplasm | R406 [extracellular space] ⇌ R406 [periplasm] | several | - | - | -
R788 (Fostamatinib) diffusion extracellular to periplasm | R788 (Fostamatinib) [extracellular space] ⇌ R788 (Fostamatinib) [periplasm] | several | - | - | -
D-ribose diffusion extracellular to periplasm | D-ribose [extracellular space] ⇌ D-ribose [periplasm] | several | - | - | -
D-ribose transport via ABC system, periplasmatic | ATP [cytosol] + H2O [cytosol] + D-ribose [periplasm] → ADP [cytosol] + H+ [cytosol] + phosphate [cytosol] + D-ribose [cytosol] | several | 3.6.3.17 | - | -
D-ribose transport out via ABC system, periplasmatic | ATP [cytosol] + H2O [cytosol] + D-ribose [cytosol] → ADP [cytosol] + H+ [cytosol] + phosphate [cytosol] + D-ribose [periplasm] | several | - | - | -
Salicin diffusion extracellular to periplasm | Salicin [extracellular space] ⇌ Salicin [periplasm] | several | - | - | -
salicin transport via PEP:Pyr PTS, periplasmatic | Phosphoenolpyruvate [cytosol] + Salicin [periplasm] → Pyruvate [cytosol] + Salicin 6-phosphate [cytosol] | several | - | - | -
D-glucitol diffusion extracellular to periplasm | D-glucitol [extracellular space] ⇌ D-glucitol [periplasm] | several | - | - | -
D sorbitol transport via PEPPyr PTS, periplasmatic | Phosphoenolpyruvate [cytosol] + D-glucitol [periplasm] → Pyruvate [cytosol] + D-Sorbitol 6-phosphate [cytosol] | several | - | - | -
D-serine diffusion extracellular to periplasm | D-serine [extracellular space] ⇌ D-serine [periplasm] | several | - | - | -
d_Serine transport via proton symport, periplasmatic | H+ [periplasm] + D-serine [periplasm] ⇌ H+ [cytosol] + D-serine [cytosol] | several | - | - | -
L-serine diffusion extracellular to periplasm | L-serine [extracellular space] ⇌ L-serine [periplasm] | several | - | - | -
Major Facilitator (Mfs) Tcdb:2.A.18.8.1, periplasmatic | H+ [periplasm] + L-serine [periplasm] → H+ [cytosol] + L-serine [cytosol] | several | - | - | -
Major Facilitator (Mfs) Tcdb:2.A.1.44.1, periplasmatic | L-serine [periplasm] ⇌ L-serine [cytosol] | several | - | - | -
Siroheme diffusion extracellular to periplasm | Siroheme [extracellular space] ⇌ Siroheme [periplasm] | several | - | - | -
Siroheme transport via ABC system, periplasmatic | ATP [cytosol] + H2O [cytosol] + Siroheme [periplasm] → ADP [cytosol] + H+ [cytosol] + phosphate [cytosol] + Siroheme [cytosol] | several | - | - | -
sulfate diffusion extracellular to periplasm | sulfate [extracellular space] ⇌ sulfate [periplasm] | several | - | - | -
sulfate transport in via proton symport, periplasmatic | H+ [periplasm] + sulfate [periplasm] ⇌ H+ [cytosol] + sulfate [cytosol] | several | - | - | -
sulfate transport via ABC system, periplasmatic | ATP [cytosol] + H2O [cytosol] + sulfate [periplasm] → ADP [cytosol] + H+ [cytosol] + phosphate [cytosol] + sulfate [cytosol] | several | 3.6.3.25 | - | -
Spermidine diffusion extracellular to periplasm | Spermidine [extracellular space] ⇌ Spermidine [periplasm] | several | - | - | -
spermidine transport via ABC system, periplasmatic | ATP [cytosol] + H2O [cytosol] + Spermidine [periplasm] → ADP [cytosol] + H+ [cytosol] + phosphate [cytosol] + Spermidine [cytosol] | several | 3.6.3.31 | - | -
Sucrose diffusion extracellular to periplasm | Sucrose [extracellular space] ⇌ Sucrose [periplasm] | several | - | - | -
sucrose transport via PEP:Pyr PTS, periplasmatic | Phosphoenolpyruvate [cytosol] + Sucrose [periplasm] → Pyruvate [cytosol] + Sucrose 6-phosphate [cytosol] | several | - | - | -
Taurine diffusion extracellular to periplasm | Taurine [extracellular space] ⇌ Taurine [periplasm] | several | - | - | -
taurine transport via ABC system, periplasmatic | ATP [cytosol] + H2O [cytosol] + Taurine [periplasm] → ADP [cytosol] + H+ [cytosol] + phosphate [cytosol] + Taurine [cytosol] | several | 3.6.3.36 | - | -
Taurocholate diffusion extracellular to periplasm | taurocholate [extracellular space] ⇌ taurocholate [periplasm] | several | - | - | -
taurochenodeoxycholate diffusion extracellular to periplasm | taurochenodeoxycholate [extracellular space] ⇌ taurochenodeoxycholate [periplasm] | several | - | - | -
Taurodeoxycholic acid diffusion extracellular to periplasm | Taurodeoxycholic acid [extracellular space] ⇌ Taurodeoxycholic acid [periplasm] | several | - | - | -
Thiamin diffusion extracellular to periplasm | Thiamin [extracellular space] ⇌ Thiamin [periplasm] | several | - | - | -
thiamine transport via ABC system, periplasmatic | ATP [cytosol] + H2O [cytosol] + Thiamin [periplasm] → ADP [cytosol] + H+ [cytosol] + phosphate [cytosol] + Thiamin [cytosol] | several | - | - | -
L-threonine diffusion extracellular to periplasm | L-threonine [extracellular space] ⇌ L-threonine [periplasm] | several | - | - | -
L-threonine reversible transport via proton symport, periplasmatic | H+ [periplasm] + L-threonine [periplasm] ⇌ H+ [cytosol] + L-threonine [cytosol] | several | - | - | -
Trimethylamine N-oxide diffusion extracellular to periplasm | Trimethylamine N-oxide [extracellular space] ⇌ Trimethylamine N-oxide [periplasm] | several | - | - | -
trimethylamine diffusion extracellular to periplasm | trimethylamine [extracellular space] ⇌ trimethylamine [periplasm] | several | - | - | -
Trehalose diffusion extracellular to periplasm | Trehalose [extracellular space] ⇌ Trehalose [periplasm] | several | - | - | -
trehalose transport via PEP:Pyr PTS, periplasmatic | Phosphoenolpyruvate [cytosol] + Trehalose [periplasm] → Pyruvate [cytosol] + alpha,alpha-Trehalose 6-phosphate [cytosol] | several | 2.7.1.69 | - | -
L-tryptophan diffusion extracellular to periplasm | L-tryptophan [extracellular space] ⇌ L-tryptophan [periplasm] | several | - | - | -
L-tryptophan reversible transport via proton symport, periplasmatic | H+ [periplasm] + L-tryptophan [periplasm] ⇌ H+ [cytosol] + L-tryptophan [cytosol] | several | - | - | -
thiosulfate(2-) diffusion extracellular to periplasm | thiosulfate(2-) [extracellular space] ⇌ thiosulfate(2-) [periplasm] | several | - | - | -
thiosulfate transport via ABC system, periplasmatic | ATP [cytosol] + H2O [cytosol] + thiosulfate(2-) [periplasm] → ADP [cytosol] + H+ [cytosol] + phosphate [cytosol] + thiosulfate(2-) [cytosol] | several | 3.6.3.25 | - | -
tetradecanoate (n-C14:0) diffusion extracellular to periplasm | tetradecanoate (n-C14:0) [extracellular space] ⇌ tetradecanoate (n-C14:0) [periplasm] | several | - | - | -
Tetradecanoate transport via proton symport, periplasmatic | H+ [periplasm] + tetradecanoate (n-C14:0) [periplasm] → H+ [cytosol] + tetradecanoate (n-C14:0) [cytosol] | several | - | - | -
L-tyrosine diffusion extracellular to periplasm | L-tyrosine [extracellular space] ⇌ L-tyrosine [periplasm] | several | - | - | -
L-tyrosine reversible transport via proton symport, periplasmatic | H+ [periplasm] + L-tyrosine [periplasm] ⇌ H+ [cytosol] + L-tyrosine [cytosol] | several | - | - | -
uracil diffusion extracellular to periplasm | uracil [extracellular space] ⇌ uracil [periplasm] | several | - | - | -
uracil transport in via proton symport, periplasmatic | H+ [periplasm] + uracil [periplasm] → H+ [cytosol] + uracil [cytosol] | several | - | - | -
Urea diffusion extracellular to periplasm | Urea [extracellular space] ⇌ Urea [periplasm] | several | - | - | -
Urea Transport via Facilitate Diffusion, periplasmatic | Urea [periplasm] ⇌ Urea [cytosol] | several | - | - | -
L-valine diffusion extracellular to periplasm | L-valine [extracellular space] ⇌ L-valine [periplasm] | several | - | - | -
L-valine transport via ABC system, periplasmatic | ATP [cytosol] + H2O [cytosol] + L-valine [periplasm] → ADP [cytosol] + H+ [cytosol] + phosphate [cytosol] + L-valine [cytosol] | several | - | - | -
L-valine reversible transport via proton symport, periplasmatic | H+ [periplasm] + L-valine [periplasm] ⇌ H+ [cytosol] + L-valine [cytosol] | several | - | - | -
L-Valine Transport in via Sodium Symport, periplasmatic | Sodium [periplasm] + L-valine [periplasm] → Sodium [cytosol] + L-valine [cytosol] | several | - | - | -
Xanthine diffusion extracellular to periplasm | Xanthine [extracellular space] ⇌ Xanthine [periplasm] | several | - | - | -
xanthine transport in via proton symport, periplasmatic | H+ [periplasm] + Xanthine [periplasm] → H+ [cytosol] + Xanthine [cytosol] | several | - | - | -
aldehydo-D-xylose diffusion extracellular to periplasm | aldehydo-D-xylose [extracellular space] ⇌ aldehydo-D-xylose [periplasm] | several | - | - | -
D-xylose transport via ABC system, periplasmatic | ATP [cytosol] + H2O [cytosol] + aldehydo-D-xylose [periplasm] → ADP [cytosol] + H+ [cytosol] + phosphate [cytosol] + aldehydo-D-xylose [cytosol] | several | - | - | -
D-Xylose Reversible Transport, periplasmatic | aldehydo-D-xylose [periplasm] ⇌ aldehydo-D-xylose [cytosol] | several | - | - | -